filtered-Reactions.tbl (DriesClose/Validation-PaRMMoSaHN): kojibiose degradation
Organism: an organism or community that the file does not name
4 reactions and 3 genes.

reaction | equation | compartment | EC | gene rule | PMID
rxn05025_c0: 2-alpha-D-glucosyl-D-glucose:phosphate beta-D-glucosyltransferase | Phosphate + 2-alpha-D-Glucosyl-D-glucose → D-Glucose + beta-D-Glucose 1-phosphate | cytosol | 2.4.1.230 | MAHDIM_02780 or MAHDIM_09445 | -
rxn01967_c0: beta-D-Glucose 1-phosphate 1,6-phosphomutase | beta-D-Glucose 1-phosphate ⇌ beta-D-Glucose 6-phosphate | cytosol | 5.4.2.6 | MAHDIM_02785 | -
rxn15664_c0: 2-alpha-D-glucosyl-D-glucose:phosphate beta-D-glucosyltransferase | Phosphate + 2-alpha-D-Glucosyl-D-glucose → beta-D-Glucose + beta-D-Glucose 1-phosphate | cytosol | 2.4.1.230 | MAHDIM_02780 or MAHDIM_09445 | -
rxn15665_c0: 2-alpha-D-glucosyl-D-glucose:phosphate beta-D-glucosyltransferase | Phosphate + 2-alpha-D-Glucosyl-D-glucose → beta-D-Glucose 1-phosphate + ALPHA-D-GLUCOSE | cytosol | 2.4.1.230 | MAHDIM_02780 or MAHDIM_09445 | -